Generated by homology with MetaCyc database (JunGeng/Microbiota-D3): bile acids degradation
Organism: Pyramidobacter piscolens W5455
5 reactions and 2 genes.

1. deoxycholyl-CoA transferase (RXN-15366), EC 2.8.3.25
   cholate + deoxycholoyl-CoA => choloyl-CoA + deoxycholate  (system)
   Genes: MWL86_RS03470
   Evidence: PMID 22021638

2. 12alpha-hydroxy-3-oxochol-4,6-dien-24-oyl-CoA 6-reductase (BADEL6OXRED-RXN), EC 1.3.1.114
   12alpha-hydroxy-3-oxochol-4,6-dien-24-oyl-CoA + NADH + H+ => 12alpha-hydroxy-3-oxochol-4-en-24-oyl-CoA + NAD+  (system)
   Genes: WP_009166160.1

3. 12alpha-hydroxy-3-oxochol-4-en-24-oyl-CoA 4-reductase (BADEL4OXRED-RXN), EC 1.3.1.114
   12alpha-hydroxy-3-oxochol-4-en-24-oyl-CoA + NADH + H+ => 12alpha-hydroxy-3-oxocholan-24-oyl-CoA + NAD+  (system)
   Genes: WP_009166160.1

4. 3-oxochol-4,6-dien-24-oyl-CoA 6-reductase (RXN-17402), EC 1.3.1.114
   3-oxochol-4,6-dien-24-oyl-CoA + NADH + H+ => 3-oxochol-4-en-24-oyl-CoA + NAD+  (system)
   Genes: WP_009166160.1

5. 3-oxochol-4-en-24-oyl-CoA 4-reductase (RXN-17403), EC 1.3.1.114
   3-oxochol-4-en-24-oyl-CoA + NADH + H+ => 3-oxocholan-24-oyl-CoA + NAD+  (system)
   Genes: WP_009166160.1

Genes: MWL86_RS03470, WP_009166160.1